Pathway: Phenylalanine metabolism - Streptomyces sp. CdTB01
KEGG pathway scx00360
Organism: Streptomyces sp. CdTB01 (Prokaryotes > Bacteria > Actinomycetota > Streptomyces)
Derived from the reference map by orthology, which does not show that the pathway is active here.
Class: Metabolism > Amino acid metabolism

Phenylacetate degradation, phenylaxetate => acetyl-CoA/succinyl-CoA (module M00878, partly present):
1) Phenylacetic acid => Phenylacetyl-CoA. ATP + Phenylacetic acid + CoA <=> AMP + Diphosphate + Phenylacetyl-CoA (R02539, EC 6.2.1.30). Catalysed by phenylacetate-CoA ligase: AS200_40325.
2) Phenylacetyl-CoA => 2-(1,2-Epoxy-1,2-dihydrophenyl)acetyl-CoA. Phenylacetyl-CoA + Oxygen + NADPH + H+ <=> 2-(1,2-Epoxy-1,2-dihydrophenyl)acetyl-CoA + H2O + NADP+ (R09838, EC 1.14.13.149). Catalysed by ring-1,2-phenylacetyl-CoA epoxidase subunit PaaA: AS200_23235, AS200_43200; ring-1,2-phenylacetyl-CoA epoxidase subunit PaaB: paaB (AS200_23240), AS200_43195; ring-1,2-phenylacetyl-CoA epoxidase subunit PaaC: AS200_23245, AS200_43190; ring-1,2-phenylacetyl-CoA epoxidase subunit PaaD: AS200_23250, AS200_43185; ring-1,2-phenylacetyl-CoA epoxidase subunit PaaE: AS200_23255, AS200_43180.
3) 2-(1,2-Epoxy-1,2-dihydrophenyl)acetyl-CoA <=> 2-Oxepin-2(3H)-ylideneacetyl-CoA (R09837, EC 5.3.3.18). Catalysed by 2-(1,2-epoxy-1,2-dihydrophenyl)acetyl-CoA isomerase: AS200_18135, AS200_25935.
4) 2-Oxepin-2(3H)-ylideneacetyl-CoA => 3-Oxo-5,6-dehydrosuberyl-CoA semialdehyde. Reaction R09836. No gene is listed for this step.
5) 3-Oxo-5,6-dehydrosuberyl-CoA semialdehyde => 3-Oxo-5,6-dehydrosuberyl-CoA. Reaction R09820. No gene is listed for this step.
6) 3-Oxo-5,6-dehydrosuberyl-CoA => 5-Carboxy-2-pentenoyl-CoA. 3-Oxo-5,6-dehydrosuberyl-CoA + CoA <=> 5-Carboxy-2-pentenoyl-CoA + Acetyl-CoA (R09839, EC 2.3.1.223). Catalysed by 2-(1,2-epoxy-1,2-dihydrophenyl)acetyl-CoA isomerase: AS200_18135, AS200_25935.
7) 5-Carboxy-2-pentenoyl-CoA => (3S)-3-Hydroxyadipyl-CoA. 5-Carboxy-2-pentenoyl-CoA + H2O <=> (3S)-3-Hydroxyadipyl-CoA (R06942, EC 4.2.1.17). Catalysed by enoyl-CoA hydratase: AS200_16185.
8) (3S)-3-Hydroxyadipyl-CoA => 3-Oxoadipyl-CoA. (3S)-3-Hydroxyadipyl-CoA + NAD+ <=> 3-Oxoadipyl-CoA + NADH + H+ (R06941, EC 1.1.1.157). Catalysed by 3-hydroxybutyryl-CoA dehydrogenase: AS200_10810, AS200_16550, AS200_23210, AS200_35630.
9) 3-Oxoadipyl-CoA => Succinyl-CoA. Reaction R00829. No gene is listed for this step.

Further reactions:
  trans-Cinnamate => cis-3-(3-Carboxyethenyl)-3,5-cyclohexadiene-1,2-diol. trans-Cinnamate + Oxygen + NADH + H+ <=> cis-3-(3-Carboxyethenyl)-3,5-cyclohexadiene-1,2-diol + NAD+ (R06783, EC 1.14.12.19). Catalysed by 3-phenylpropionate/trans-cinnamate dioxygenase ferredoxin reductase component: AS200_30225, AS200_32360; 3-phenylpropionate/trans-cinnamate dioxygenase ferredoxin component: AS200_33510, AS200_38680.
  trans-3-Hydroxycinnamate => trans-2,3-Dihydroxycinnamate. trans-3-Hydroxycinnamate + Oxygen + NADH + H+ <=> trans-2,3-Dihydroxycinnamate + H2O + NAD+ (R06787, EC 1.14.13.127). Catalysed by 3-(3-hydroxy-phenyl)propionate hydroxylase: AS200_04235.
  3-(3-Hydroxyphenyl)propanoic acid => 3-(2,3-Dihydroxyphenyl)propanoate. 3-(3-Hydroxyphenyl)propanoic acid + Oxygen + NADH + H+ <=> 3-(2,3-Dihydroxyphenyl)propanoate + H2O + NAD+ (R06786, EC 1.14.13.127). Catalysed by 3-(3-hydroxy-phenyl)propionate hydroxylase: AS200_04235.
  Phenylpropanoate => cis-3-(Carboxy-ethyl)-3,5-cyclo-hexadiene-1,2-diol. Phenylpropanoate + Oxygen + NADH + H+ <=> cis-3-(Carboxy-ethyl)-3,5-cyclo-hexadiene-1,2-diol + NAD+ (R06782, EC 1.14.12.19). Catalysed by 3-phenylpropionate/trans-cinnamate dioxygenase ferredoxin reductase component: AS200_30225, AS200_32360; 3-phenylpropionate/trans-cinnamate dioxygenase ferredoxin component: AS200_33510, AS200_38680.
  Phenylacetyl-CoA => Phenylacetic acid. Phenylacetyl-CoA + H2O <=> Phenylacetic acid + CoA (R09840, EC 3.1.2.-). Catalysed by acyl-CoA thioesterase: AS200_05855.
  Phenylpyruvate <=> L-Phenylalanine. L-Phenylalanine + 2-Oxoglutarate <=> Phenylpyruvate + L-Glutamate (R00694, EC 2.6.1.1, 2.6.1.9). Catalysed by aspartate aminotransferase: AS200_20395, AS200_22035; histidinol-phosphate aminotransferase: AS200_02460, AS200_02775, AS200_23700, AS200_32645, AS200_33935.
  Phenylpyruvate => 2-Hydroxyphenylacetate. Phenylpyruvate + Oxygen <=> 2-Hydroxyphenylacetate + CO2 (R01372, EC 1.13.11.27). Catalysed by 4-hydroxyphenylpyruvate dioxygenase: AS200_27785.
  2-Phenylacetamide => Phenylacetic acid. 2-Phenylacetamide + H2O <=> Phenylacetic acid + Ammonia (R02540, EC 3.5.1.4). Catalysed by amidase: AS200_07535, AS200_07970.
  L-Phenylalanine => 2-Phenylacetamide. L-Phenylalanine + Oxygen <=> 2-Phenylacetamide + CO2 (R00698, EC 1.11.1.21). Catalysed by catalase-peroxidase: AS200_12650.
  L-Phenylalanine => Phenethylamine. L-Phenylalanine <=> Phenethylamine + CO2 (R00699, EC 4.1.1.28). Catalysed by aromatic-L-amino-acid/L-tryptophan decarboxylase: AS200_03855.
  Phenethylamine <=> Phenylacetaldehyde. Phenethylamine + Oxygen + H2O <=> Phenylacetaldehyde + Ammonia + Hydrogen peroxide (R02613, EC 1.4.3.21, 1.4.3.4). Catalysed by monoamine oxidase: AS200_25945; primary-amine oxidase: AS200_11865.
  Phenylethyl alcohol <=> Phenylacetaldehyde. Phenylethyl alcohol + NAD+ <=> Phenylacetaldehyde + NADH + H+ (R02611, EC 1.1.1.90). Catalysed by aryl-alcohol dehydrogenase: AS200_06465.
